BF_BR_Cellulose (itsamit/BovineGut): Methane metabolism
Organism: an organism or community that the file does not name
4 reactions and 8 genes.
The model file names no subsystems; reactions are grouped by the subsystem or pathway that their identifiers have in BiGG, VMH, KEGG or MetaCyc, so a group may be only a fragment of its pathway.

1. D fructose 1 6 bisphosphate D glyceraldehyde 3 phosphate lyase glycerone phosphate forming, EC 4.1.2.13
   D-fructose-1,6-bisphosphate ⇌ Glycerone-phosphate + Glyceraldehyde3-phosphate  (c0br)
   Genes: fig|6666666.1104739.peg.1806

2. ATP:D-fructose-6-phosphate 1-phosphotransferase, EC 2.7.1.11
   D-fructose-6-phosphate + ATP ⇌ D-fructose-1,6-bisphosphate + ADP + H+  (c0bf)
   Genes: fig|6666666.1032887.peg.3004 or fig|6666666.1032887.peg.1574 or fig|6666666.1032887.peg.3911

3. D-Fructose-1,6-bisphosphate 1-phosphohydrolase, EC 3.1.3.11
   H2O + D-fructose-1,6-bisphosphate → Phosphate + D-fructose-6-phosphate  (c0bf)
   Genes: fig|6666666.1032887.peg.586 or fig|6666666.1032887.peg.2665

4. D fructose 1 6 bisphosphate D glyceraldehyde 3 phosphate lyase glycerone phosphate forming, EC 4.1.2.13
   D-fructose-1,6-bisphosphate ⇌ Glycerone-phosphate + Glyceraldehyde3-phosphate  (c0bf)
   Genes: fig|6666666.1032887.peg.2566 or fig|6666666.1032887.peg.2882

Genes: fig|6666666.1104739.peg.1806, fig|6666666.1032887.peg.3004, fig|6666666.1032887.peg.1574, fig|6666666.1032887.peg.3911, fig|6666666.1032887.peg.586, fig|6666666.1032887.peg.2665, fig|6666666.1032887.peg.2566, fig|6666666.1032887.peg.2882